One subsystem of AGORA2 Helicobacter pylori Hp P 74, a genome-scale metabolic model of Helicobacter pylori Hp P 74, version 2.01: 24 reactions and 32 genes.
Reactions are grouped by the subsystem they have in other AGORA2 strains.

1. 1-Pyrroline-4-hydroxy-2-carboxylate aminohydrolase (decyclizing), EC 3.5.4.22
   1-Pyrroline-4-hydroxy-2-carboxylate + H2O + H+ <-> 2,5-Dioxopentanoate + Ammonium  (cytoplasm)
   Genes: AYS53_RS00500

2. 5-deoxyadenosine nuclosidase
   5-Deoxyadenosine + H2O -> 5-deoxyribose + Adenine  (cytoplasm)

3. N-acetylornithine carbamoyltransferase, EC 2.1.3.9
   N(2)-acetyl-L-ornithine + Carbamoyl phosphate -> N-Acetyl-L-citrulline + phosphate  (cytoplasm)
   Genes: WP_001239825.1 or AYS53_RS04910

4. Adenosylmethionine Decarboxylase, EC 4.1.1.50
   S-Adenosyl-L-methionine + H+ -> S-Adenosylmethioninamine + CO2  (cytoplasm)

5. amidase, EC 3.5.1.4
   4-Guanidinobutanamide + H2O -> 4-Guanidinobutanoate + Ammonium  (cytoplasm)
   Genes: AYS53_RS04590

6. L-Arginine:glycine amidinotransferase
   4-Aminobutanoate + L-arginine <-> 4-Guanidinobutanoate + Ornithine  (cytoplasm)
   Genes: WP_001155004.1 or AYS53_RS00455

7. ornithine transaminase, EC 2.6.1.13
   2-Oxoglutarate + Ornithine -> L-Glutamate 5-semialdehyde + L-glutamate  (cytoplasm)

8. amidase, EC 3.5.1.4
   H2O + 2-Phenylacetamide -> Ammonium + phenylacetate  (cytoplasm)
   Genes: AYS53_RS04590

9. amidase, EC 3.5.1.4
   Acetamide + H2O -> Acetate + Ammonium  (cytoplasm)
   Genes: AYS53_RS04590

10. amidase, EC 3.5.1.4
   Acrylamide + H2O -> acrylate + Ammonium  (cytoplasm)
   Genes: AYS53_RS04590

11. arginine decarboxylase, EC 4.1.1.19
   L-arginine + H+ -> agmatinium(2+) + CO2  (cytoplasm)
   Genes: WP_001158589.1 or AYS53_RS02930

12. Agmantine deiminase, EC 3.5.3.12
   agmatinium(2+) + H2O -> N-Carbamoylputrescine + Ammonium  (cytoplasm)
   Genes: AYS53_RS01240 or WP_000827222.1

13. Creatinine iminohydrolase
   creatinine + H2O + H+ <-> N-Methylhydantoin + Ammonium  (cytoplasm)
   Genes: WP_000825020.1 or AYS53_RS06815 or AYS53_RS06825

14. L-Erythro-4-Hydroxyglutamate:2-Oxoglutarate Aminotransferase, EC 2.6.1.1
   2-Oxoglutarate + erythro-4-hydroxy-L-glutamate(1-) -> 4-hydroxy-2-oxoglutarate(2-) + L-glutamate  (cytoplasm)
   Genes: AYS53_RS06190 or WP_000967309.1

15. 2-dehydro-3-deoxy-phosphogluconate aldolase, EC 4.1.2.14
   4-hydroxy-2-oxoglutarate(2-) <-> glyoxylate + Pyruvate  (cytoplasm)
   Genes: (AYS53_RS03275 and AYS53_RS03275) or AYS53_RS03275

16. gamma-glutamyl-gamma aminobutyric acid dehydrogenase, EC 1.2.1.-
   gamma-glutamyl-gamma-butyraldehyde + H2O + NADP+ <-> gamma-glutamyl-gamma aminobutyric acid + 2 H+ + NADPH  (cytoplasm)
   Genes: WP_000860876.1 or AYS53_RS01670

17. Gamma-glutamyl-gamma aminobutyric acid dehydrogenase, NAD, EC 1.2.1.-
   gamma-glutamyl-gamma-butyraldehyde + H2O + NAD+ <-> gamma-glutamyl-gamma aminobutyric acid + 2 H+ + NADH  (cytoplasm)
   Genes: WP_000860876.1 or AYS53_RS01670

18. Glutathionylspermidine synthetase, EC 6.3.1.8
   ATP + Reduced glutathione + Spermidine -> ADP + Glutathionylspermidine + H+ + phosphate  (cytoplasm)
   Genes: WP_001197158.1

19. methylthioadenosine nucleosidase, EC 3.2.2.16
   5-Methylthioadenosine + H2O -> 5-Methylthio-D-ribose + Adenine  (cytoplasm)

20. L-ProlineNADP+ 5-oxidoreductase, EC 1.5.1.2
   NADP+ + L-proline <-> 1-Pyrroline-5-carboxylate + 2 H+ + NADPH  (cytoplasm)
   Genes: WP_000404492.1 or AYS53_RS03930

21. L-ProlineNAD+ 5-Oxidoreductase, EC 1.5.1.2, 1.5.99.8
   NAD+ + L-proline -> 1-Pyrroline-5-carboxylate + 2 H+ + NADH  (cytoplasm)
   Genes: WP_000404492.1 or AYS53_RS03930

22. Proline Dehydrogenase, EC 1.5.-.-, 1.5.99.8
   FAD + L-proline -> 1-Pyrroline-5-carboxylate + FADH2 + H+  (cytoplasm)
   Genes: AYS53_RS01260

23. Proline dehydrogenase (trans-4-Hydroxy-L-proline), EC 1.5.99.8
   trans-4-hydroxy-L-proline + FAD <-> L-1-Pyrroline-3-hydroxy-5-carboxylate + FADH2 + H+  (cytoplasm)
   Genes: AYS53_RS01260

24. urease, EC 3.5.1.5
   H2O + 2 H+ + Urea -> CO2 + 2 Ammonium  (cytoplasm)
   Genes: (AYS53_RS01345 and AYS53_RS01350 and AYS53_RS01350) or ((AYS53_RS01335 or WP_000583106.1) and (AYS53_RS01325 or WP_000238762.1) and (WP_000357469.1 or AYS53_RS01330) and AYS53_RS01320) or AYS53_RS06595

Genes: AYS53_RS00500, WP_001239825.1, AYS53_RS04910, AYS53_RS01240, WP_000827222.1, AYS53_RS04590, WP_001155004.1, AYS53_RS00455, WP_001158589.1, AYS53_RS02930, WP_000825020.1, AYS53_RS06815, AYS53_RS06825, AYS53_RS03275, AYS53_RS06190, WP_000967309.1, WP_000860876.1, AYS53_RS01670, WP_001197158.1, WP_000404492.1, AYS53_RS03930, AYS53_RS01260, AYS53_RS01345, AYS53_RS01350, AYS53_RS01335, WP_000583106.1, AYS53_RS01325, WP_000238762.1, WP_000357469.1, AYS53_RS01330, AYS53_RS01320, AYS53_RS06595

Subsystem: Arginine and proline metabolism